One subsystem of Path2Models BMID000000141430, a genome-scale metabolic model of Natronomonas pharaonis (strain ATCC 35678 / DSM 2160): 1 reaction and 9 genes.
The model assigns no subsystems; reactions are grouped by the KEGG pathway of their KEGG reaction, so a group may be only a fragment of its pathway. Arrows are two-way because the pipeline did not curate directions.

1. dTTP:alpha-D-glucose-1-phosphate thymidylyltransferase, EC 2.7.7.24, 2.7.7.33
   H(+) + diphosphate(3-) + dTDP-alpha-D-glucose <-> H(+) + dTTP(3-) + alpha-D-glucose 1-phosphate(2-)  (intracellular)
   Genes: NP_RS00985 or NP_RS05890 or glmU or glmU or aglF or MetaCyc_GJX0_1211_MONOMER or MetaCyc_GJX0_2170_MONOMER or MetaCyc_GJX0_2359_MONOMER or MetaCyc_GJX0_2361_MONOMER or MetaCyc_GJX0_2370_MONOMER

Genes: NP_RS00985, NP_RS05890, glmU, aglF, MetaCyc_GJX0_1211_MONOMER, MetaCyc_GJX0_2170_MONOMER, MetaCyc_GJX0_2359_MONOMER, MetaCyc_GJX0_2361_MONOMER, MetaCyc_GJX0_2370_MONOMER

Subsystem: Polyketide sugar unit biosynthesis